Lahtvee2016 - Automatically generated model for S. cerevisiae - etoh20_3 (BioModels MODEL1511100002): Phospholipid biosynthesis
Organism: Saccharomyces cerevisiae
21 reactions.

1. Choline kinase, EC 2.7.1.32
   ATP + choline → ADP + choline phosphate  (cytosol)

2. Choline-phosphate cytidylyltransferase, EC 2.7.7.15
   choline phosphate + CTP → CDP-choline + diphosphate  (cytosol)

3. Cholinephosphotransferase 1, EC 2.7.8.2
   CDP-choline + diglycerides → CMP + phosphatidylcholines  (cytosol)

4. Ethanolamine kinase, EC 2.7.1.82
   ATP + ethanolamine → ADP + ethanolamine phosphate  (cytosol)

5. Ethanolamine-phosphate cytidylyltransferase, EC 2.7.7.14
   ethanolamine phosphate + CTP → CDP-ethanolamine + diphosphate  (cytosol)

6. Choline/ethanolaminephosphotransferase 1, EC 2.7.8.1
   CDP-ethanolamine + diglycerides ⇌ CMP + phosphatidylethanolamines  (cytosol)

7. Phosphatidylethanolamine N-methyltransferase, EC 2.1.1.17
   S-adenosyl-L-methionine + phosphatidylethanolamines → S-adenosyl-L-homocysteine + phosphatidyl-N-methylethanolamine  (cytosol)

8. Methylene-fatty-acyl-phospholipid synthase, EC 2.1.1.16
   S-adenosyl-L-methionine + phosphatidyl-N-methylethanolamine → S-adenosyl-L-homocysteine + phosphatidyl-N-dimethylethanolamine  (cytosol)

9. Methylene-fatty-acyl-phospholipid synthase, EC 2.1.1.16
   S-adenosyl-L-methionine + phosphatidyl-N-dimethylethanolamine → S-adenosyl-L-homocysteine + phosphatidylcholines  (cytosol)

10. Inositol-3-phosphate synthase, EC 5.5.1.4
   alpha-D-glucose 6-phosphate → 1D-myo-inositol 3-phosphate  (cytosol)

11. Inositol monophosphatase 1, EC 3.1.3.25
   1D-myo-inositol 3-phosphate + H2O → myo-inositol + phosphate  (cytosol)

12. CDP-diacylglycerol--inositol 3-phosphatidyltransferase, EC 2.7.8.11
   myo-inositol + CDP-diacylglycerol → CMP + 1-phosphatidyl-1D-myo-inositols  (cytosol)

13. Phosphatidylinositol 4-kinase PIK1, EC 2.7.1.67
   ATP + 1-phosphatidyl-1D-myo-inositols → ADP + 1-phosphatidyl-1D-myo-inositol 4-phosphates  (cytosol)

14. Inositol-1,4,5-trisphosphate 5-phosphatase 3, EC 3.1.3.36
   H2O + 1-phosphatidyl-1D-myo-inositol 4-phosphates → phosphate + 1-phosphatidyl-1D-myo-inositols  (cytosol)

15. Phosphatidylinositol 4-kinase STT4, EC 2.7.1.67
   ATP + 1-phosphatidyl-1D-myo-inositols → ADP + 1-phosphatidyl-1D-myo-inositol 4-phosphates  (cytosol)

16. Probable phosphatidylinositol-4-phosphate 5-kinase MSS4, EC 2.7.1.68
   ATP + 1-phosphatidyl-1D-myo-inositol 4-phosphates → ADP + 1-phosphatidyl-1D-myo-inositol 4,5-bisphosphates  (cytosol)

17. Probable 1-acyl-sn-glycerol-3-phosphate acyltransferase, EC 2.3.1.51
   acyl-sn-glycerol 3-phosphates + acyl CoAs → CoA + phosphatidate  (cytosol)

18. Phosphatidate cytidylyltransferase, EC 2.7.7.41
   CTP + phosphatidate ⇌ diphosphate + CDP-diacylglycerol  (cytosol)

19. CDP-diacylglycerol--serine O-phosphatidyltransferase, EC 2.7.8.8
   L-serine + CDP-diacylglycerol ⇌ CMP + phosphatidylserine  (cytosol)

20. Phosphatidylserine decarboxylase proenzyme 2, EC 4.1.1.65
   phosphatidylserine → CO2 + phosphatidylethanolamines  (cytosol)

21. Diacylglycerol pyrophosphate phosphatase 1, EC 3.1.3.-
   H2O + phosphatidate → phosphate + diglycerides  (cytosol)